Glycine cleavage system in Geobacter sulfurreducens PCA
Subsystem of Geobacter sulfurreducens PCA SEED model (ModelSEED/ProjectNotebooks), a genome-scale metabolic model of Geobacter sulfurreducens PCA. It holds 3 reactions and 6 genes.

- Tetrahydrofolate + S-Aminomethyldihydrolipoylprotein -> NH3 + 5-10-Methylenetetrahydrofolate + Dihydrolipolprotein in the cytosol. S-aminomethyldihydrolipoylprotein:(6S)-tetrahydrofolate (EC 2.1.2.10), encoded by peg.2005.
- NAD + Dihydrolipolprotein <-> NADH + H+ + Lipoylprotein in the cytosol. dihydrolipoylprotein:NAD+ oxidoreductase (EC 1.8.1.4), encoded by (peg.2005) or (peg.2430) or (peg.2572) or (peg.373 and peg.374 and peg.375).
- Glycine + H+ + Lipoylprotein -> CO2 + S-Aminomethyldihydrolipoylprotein in the cytosol. glycine:lipoylprotein oxidoreductase (decarboxylating and (EC 1.4.4.2), encoded by peg.374 and peg.375.